Path2Models BMID000000141204: Reactions with no subsystem (part 2 of 5)
Organism: Staphylococcus epidermidis (strain ATCC 35984 / RP62A)
632 reactions and 376 genes.

137. MNXR64059_i, EC 1.1.1.100
   H(+) + a cis,cis-delta19,37-3-oxo-C56:2-[acp] + NADPH <=> a cis,cis-delta19,37-3-hydroxy-C56:2-[acp] + NADP(+)  (intracellular)
   Genes: MetaCyc_GJJB_221_MONOMER or MetaCyc_GJJB_823_MONOMER

138. MNXR64065_i, EC 1.1.1.100
   H(+) + a cis,cis-delta15,27-3-oxo-C46:2-[acp] + NADPH <=> a cis,cis-delta15,27-3-hydroxyC46:2-[acp] + NADP(+)  (intracellular)
   Genes: MetaCyc_GJJB_221_MONOMER or MetaCyc_GJJB_823_MONOMER

139. MNXR64073_i, EC 1.1.1.100
   H(+) + a cis,cis-delta9,27-3-oxo-C46:2-[acp] + NADPH <=> a cis,cis-delta9,27-3-hydroxyC46:2-[acp] + NADP(+)  (intracellular)
   Genes: MetaCyc_GJJB_221_MONOMER or MetaCyc_GJJB_823_MONOMER

140. MNXR64052_i, EC 1.1.1.100
   H(+) + a cis-delta7-3-oxo-C26:1-[acp] + NADPH <=> a cis-delta7-3-hydroxyC26:1-[acp] + NADP(+)  (intracellular)

141. MNXR23878_i, EC 1.1.1.100
   H(+) + NADPH + a 3-oxo-myristoyl-[acp] <=> NADP(+) + an (3R)-3-hydroxymyristoyl-[acp]  (intracellular)

142. MNXR23879_i, EC 4.2.1.59
   H2O + a trans tetradec-2-enoyl-[acp] <=> an (3R)-3-hydroxymyristoyl-[acp]  (intracellular)
   Genes: MetaCyc_GJJB_1774_MONOMER

143. MNXR5632_i, EC 1.1.1.-, 1.1.1.42
   H(+) + oxalatosuccinate(3-) + NADPH <=> D-threo-isocitrate(3-) + NADP(+)  (intracellular)

144. MNXR3069_i, EC 1.1.1.42
   D-threo-isocitrate(3-) + NADP(+) <=> CO(2) + 2-oxoglutarate + NADPH  (intracellular)
   Genes: MetaCyc_GJJB_1284_MONOMER

145. 2-Oxoglutarate carboxy-lyase, EC 4.1.1.71
   H(+) + 2-oxoglutarate <=> CO(2) + 4-oxobutanoate  (intracellular)
   Genes: MetaCyc_GJJB_655_MONOMER

146. R09094
   H(+) + formate <=> CO(2) + H2  (intracellular)

147. MNXR62640_i, EC 2.5.1.3
   2 H(+) + 2-Methyl-4-amino-5-hydroxymethylpyrimidine diphosphate + 2-(2-carboxy-4-methylthiazol-5-yl)ethyl phosphate <=> diphosphate(3-) + CO(2) + thiamine(1+) monophosphate(2-)  (intracellular)
   Genes: MetaCyc_GJJB_2147_MONOMER or MetaCyc_GJJB_1767_MONOMER

148. pyruvate carboxy-lyase (acetaldehyde-forming), EC 4.1.1.1, 4.1.1.7, 4.1.1.72, 4.1.1.74, 4.1.1.82
   H(+) + pyruvate <=> CO(2) + acetaldehyde  (intracellular)
   Genes: MetaCyc_GJJB_355_MONOMER

149. fluoroacetaldehyde:L-threonine aldehydetransferase, EC 2.2.1.8
   4-fluoro-L-threonine zwitterion + acetaldehyde <=> L-threonine zwitterion + fluoroacetaldehyde  (intracellular)
   Genes: MetaCyc_GJJB_1788_MONOMER

150. fluoroacetaldehyde:NAD+ oxidoreductase, EC 1.2.1.69
   H2O + fluoroacetaldehyde + NAD(+) <=> 2 H(+) + NADH(2-) + fluoroacetate  (intracellular)

151. MNXR22890_i, EC 1.1.1.1
   H(+) + NADH(2-) + isobutyraldehyde <=> isobutanol + NAD(+)  (intracellular)
   Genes: MetaCyc_GJJB_2547_MONOMER or MetaCyc_GJJB_217_MONOMER or MetaCyc_GJJB_277_MONOMER or MetaCyc_GJJB_409_MONOMER or MetaCyc_GJJB_1863_MONOMER or MetaCyc_GJJB_1864_MONOMER or MetaCyc_GJJB_2039_MONOMER or MetaCyc_GJJB_2189_MONOMER

152. MNXR23954_i, EC 1.3.1.9
   H(+) + NADH(2-) + a trans hexadecenoyl-[acp] <=> a palmitoyl-[acp] + NAD(+)  (intracellular)

153. RXN3O-1803
   a palmitoyl-[acp] + a malonyl-[acp] <=> a 3-oxo-stearoyl-[acp] + CO(2) + holo-[acyl-carrier protein]  (intracellular)
   Genes: MetaCyc_GJJB_590_MONOMER or MetaCyc_GJJB_591_MONOMER

154. MNXR63788_i, EC 2.3.1.41
   H(+) + a palmitoyl-[acp] + malonyl-CoA <=> a 3-oxo-stearoyl-[acp] + CoA + CO(2)  (intracellular)
   Genes: MetaCyc_GJJB_590_MONOMER or MetaCyc_GJJB_591_MONOMER

155. 2-oxo-acid carboxy-lyase (aldehyde-forming), EC 4.1.1.1
   H(+) + a 2-oxocarboxylate <=> CO(2) + aldehyde  (intracellular)
   Genes: MetaCyc_GJJB_355_MONOMER

156. MNXR37387_i, EC 1.1.2.8
   a primary alcohol + 2 an oxidized cytochrome c550 <=> aldehyde + 2 a reduced cytochrome c550  (intracellular)
   Genes: MetaCyc_GJJB_2547_MONOMER

157. alcohol:azurin oxidoreductase, EC 1.1.9.1
   a primary alcohol + an oxidized azurin <=> aldehyde + a reduced azurin  (intracellular)
   Genes: MetaCyc_GJJB_2547_MONOMER

158. MNXR37386_i, EC 1.1.2.7
   2 an oxidized cytochrome cL + a primary alcohol <=> 2 a reduced cytochrome cL + aldehyde  (intracellular)
   Genes: MetaCyc_GJJB_2547_MONOMER

159. primary_alcohol:NADP+ oxidoreductase, EC 1.1.1.2, 1.1.1.71
   H(+) + aldehyde + NADPH <=> NADP(+) + a primary alcohol  (intracellular)
   Genes: MetaCyc_GJJB_2547_MONOMER

160. Glycerophosphodiester glycerophosphohydrolase, EC 3.1.4.46
   H2O + glycerol 1-phosphodiester <=> H(+) + sn-glycerol 3-phosphate(2-) + a primary alcohol  (intracellular)
   Genes: MetaCyc_GJJB_570_MONOMER or MetaCyc_GJJB_735_MONOMER or MetaCyc_GJJB_1312_MONOMER or MetaCyc_GJJB_2601_MONOMER

161. phosphate-monoester phosphohydrolase, EC 3.1.3.1, 3.1.3.2
   a primary alcohol + phosphate <=> phosphate monoester (0) + H2O  (intracellular)
   Genes: MetaCyc_GJJB_2285_MONOMER

162. MNXR62107_i, EC 1.8.1.-
   H2O + NAD(+) + a primary alcohol <=> H(+) + NADH(2-) + alkyl hydroperoxide  (intracellular)
   Genes: MetaCyc_GJJB_59_MONOMER or MetaCyc_GJJB_60_MONOMER

163. MNXR63926_i, EC 1.11.1.15
   thioredoxin + alkyl hydroperoxide <=> thioredoxin disulfide + H2O + a primary alcohol  (intracellular)
   Genes: MetaCyc_GJJB_1304_MONOMER

164. Carboxylic-ester hydrolase, EC 3.1.1.1
   H(+) + fatty acid anion + a primary alcohol <=> carboxylic ester + H2O  (intracellular)
   Genes: MetaCyc_GJJB_89_MONOMER or MetaCyc_GJJB_2112_MONOMER or MetaCyc_GJJB_471_MONOMER

165. 6-Phospho-beta-D-galactoside 6-phosphogalactohydrolase, EC 3.2.1.85
   6-phospho-beta-D-galactoside + H2O <=> D-galactose 6-phosphate + a primary alcohol  (intracellular)
   Genes: MetaCyc_GJJB_1867_MONOMER

166. O3-acetyl-L-serine:thiosulfate 2-amino-2-carboxyethyltransferase (reducing, L-cysteine-forming), EC 2.5.1.47, 2.5.1.49, 4.2.99.8
   H(+) + thioredoxin + trioxidosulfanidosulfate(1-) + O-acetyl-L-serine zwitterion <=> thioredoxin disulfide + acetate + L-cysteine zwitterion + HSO(3)(-)  (intracellular)
   Genes: SERP0094 or SERP0152

167. citrate oxaloacetate-lyase (forming acetate from the pro-S carboxymethyl group of citrate), EC 4.1.3.6
   citrate <=> acetate + oxaloacetate  (intracellular)
   Genes: SERP1258

168. O3-Acetyl-L-serine acetate-lyase (adding hydrogen sulfide), EC 2.5.1.47
   2 H(+) + acetate + L-selenocysteine zwitterion <=> H(+) + O-acetyl-L-serine zwitterion + hydrogen selenide  (intracellular)
   Genes: MetaCyc_GJJB_93_MONOMER or MetaCyc_GJJB_156_MONOMER

169. MNXR62703_i
   H(+) + NADPH + glutathioselenol(1-) <=> NADP(+) + glutathione + hydrogen selenide  (intracellular)

170. MNXR23659_i, EC 2.3.2.2
   hypoglycin A + glutathione <=> hypoglycin B + L-cysteinylglycine  (intracellular)
   Genes: MetaCyc_GJJB_2180_MONOMER

171. MNXR62701_i
   H(+) + NADPH + selenodiglutathione(2-) <=> H(+) + NADP(+) + glutathione + glutathioselenol(1-)  (intracellular)

172. MNXR62674_i, EC 1.8.4.9
   3 H(+) + selenous acid + AMP + glutathione disulfide(2-) <=> 2 H(+) + adenosine 5'-phosphoselenate + 2 glutathione  (intracellular)

173. MNXR64011_i, EC 1.1.1.100
   H(+) + a cis,cis-delta13,31-3-oxo-C50:2-[acp] + NADPH <=> a cis,cis-delta13,31-3-hydroxy C50:2-[acp] + NADP(+)  (intracellular)
   Genes: MetaCyc_GJJB_221_MONOMER or MetaCyc_GJJB_823_MONOMER

174. MNXR23868_i, EC 1.1.1.100
   H(+) + NADPH + a 3-oxo-octanoyl-[acp] <=> a (R)-3-hydroxyoctanoyl-[acp] + NADP(+)  (intracellular)

175. MNXR20007_i, EC 4.2.1.59
   H2O + a trans oct-2-enoyl-[acp] <=> a (R)-3-hydroxyoctanoyl-[acp]  (intracellular)

176. MNXR64037_i, EC 1.1.1.100
   H(+) + a cis,cis-delta9,21-3-oxo-C40:2-[acp] + NADPH <=> a cis,cis-delta9,21-3-hydroxyC40:2-[acp] + NADP(+)  (intracellular)
   Genes: MetaCyc_GJJB_221_MONOMER or MetaCyc_GJJB_823_MONOMER

177. MNXR64025_i, EC 1.1.1.100
   H(+) + a cis,cis-delta17,35-3-oxo-C54:2-[acp] + NADPH <=> a cis,cis-delta17,35-3-hydroxyC54:2-[acp] + NADP(+)  (intracellular)
   Genes: MetaCyc_GJJB_221_MONOMER or MetaCyc_GJJB_823_MONOMER

178. MNXR64058_i, EC 1.1.1.100
   H(+) + a cis,cis-delta5,17-3-oxo-C36:2-[acp] + NADPH <=> a cis,cis-delta5,17-3-hydroxyC36:2[acp] + NADP(+)  (intracellular)
   Genes: MetaCyc_GJJB_221_MONOMER or MetaCyc_GJJB_823_MONOMER

179. MNXR64075_i, EC 1.1.1.100
   H(+) + a cis,cis-delta11,23-3-oxo-C42:2-[acp] + NADPH <=> a cis,cis-delta11,23-3-hydroxyC42:2-[acp] + NADP(+)  (intracellular)
   Genes: MetaCyc_GJJB_221_MONOMER or MetaCyc_GJJB_823_MONOMER

180. MNXR3146_i, EC 1.1.1.86
   H(+) + (S)-2-hydroxy-2-ethyl-3-oxobutanoate + NADPH <=> (2R,3R)-2,3-dihydroxy-3-methylpentanoate + NADP(+)  (intracellular)
   Genes: MetaCyc_GJJB_1732_MONOMER

181. RXN3O-5293
   a stearoyl-[acp] + NADP(+) <=> a trans-octadec-2-enoyl-[acp] + NADPH + H(+)  (intracellular)
   Genes: MetaCyc_GJJB_624_MONOMER

182. MNXR23934_i, EC 1.3.1.9
   H(+) + NADH(2-) + a trans-octadec-2-enoyl-[acp] <=> a stearoyl-[acp] + NAD(+)  (intracellular)

183. MNXR23953_i, EC 1.3.1.9
   H(+) + NADH(2-) + a trans tetradec-2-enoyl-[acp] <=> a myristoyl-[acp] + NAD(+)  (intracellular)

184. MNXR63797_i, EC 2.3.1.41
   H(+) + a myristoyl-[acp] + malonyl-CoA <=> CoA + CO(2) + a 3-oxo-palmitoyl-[acp]  (intracellular)
   Genes: MetaCyc_GJJB_590_MONOMER or MetaCyc_GJJB_591_MONOMER

185. MNXR37885_i, EC 2.3.1.41
   CO(2) + a 3-oxo-palmitoyl-[acp] + holo-[acyl-carrier protein] <=> a myristoyl-[acp] + a malonyl-[acp]  (intracellular)

186. MNXR23880_i, EC 1.3.1.39
   H(+) + NADPH + a trans tetradec-2-enoyl-[acp] <=> NADP(+) + a myristoyl-[acp]  (intracellular)

187. MNXR24132_i, EC 1.3.1.10
   H(+) + a trans-Δ3-cis-Δ5-dodecenoyl-[acp] + NADPH <=> a cis-Δ5-dodecenoyl-[acp] + NADP(+)  (intracellular)
   Genes: MetaCyc_GJJB_624_MONOMER

188. MNXR37315_i, EC 2.3.1.41
   a 3-oxo-cis-Δ7-tetradecenoyl-[acp] + CO(2) + holo-[acyl-carrier protein] <=> a cis-Δ5-dodecenoyl-[acp] + a malonyl-[acp]  (intracellular)
   Genes: MetaCyc_GJJB_590_MONOMER or MetaCyc_GJJB_591_MONOMER

189. MNXR37880_i, EC 2.3.1.41
   CO(2) + a 3-oxo-hexanoyl-[acp] + holo-[acyl-carrier protein] <=> a butyryl-[acp] + a malonyl-[acp]  (intracellular)
   Genes: MetaCyc_GJJB_590_MONOMER or MetaCyc_GJJB_591_MONOMER

190. MNXR64033_i, EC 2.3.1.41
   a cis-delta7-C26:1-[acp] + a malonyl-[acp] <=> a cis-delta9-3-oxo-C28:1-[acp] + CO(2) + holo-[acyl-carrier protein]  (intracellular)
   Genes: MetaCyc_GJJB_590_MONOMER or MetaCyc_GJJB_591_MONOMER

191. MNXR37413_i, EC 2.3.1.41
   a 3-oxo-pimelyl-[acp] methyl ester + CO(2) + holo-[acyl-carrier protein] <=> a glutaryl-[acp] methyl ester + a malonyl-[acp]  (intracellular)
   Genes: MetaCyc_GJJB_590_MONOMER or MetaCyc_GJJB_591_MONOMER

192. MNXR21508_i, EC 1.3.1.10
   H(+) + an enoylglutaryl-[acp] methyl ester + NADPH <=> a glutaryl-[acp] methyl ester + NADP(+)  (intracellular)
   Genes: MetaCyc_GJJB_624_MONOMER

193. MNXR20331_i, EC 1.3.1.10
   H(+) + a trans-2-enoyl-[acyl-carrier protein] + NADPH <=> NADP(+) + a 2,3,4-saturated fatty acyl-[acp]  (intracellular)
   Genes: MetaCyc_GJJB_624_MONOMER

194. MNXR20330_i, EC 1.3.1.9
   H(+) + NADH(2-) + a trans-2-enoyl-[acyl-carrier protein] <=> a 2,3,4-saturated fatty acyl-[acp] + NAD(+)  (intracellular)

195. MNXR36837_i, EC 2.3.1.41
   CO(2) + a 3-oxoacyl-[acp] + holo-[acyl-carrier protein] <=> a 2,3,4-saturated fatty acyl-[acp] + a malonyl-[acp]  (intracellular)
   Genes: MetaCyc_GJJB_590_MONOMER or MetaCyc_GJJB_591_MONOMER

196. MNXR63931_i, EC 2.3.1.51
   a 1,2-diacylglycerol-3-phosphate + holo-[acyl-carrier protein] <=> 1-acyl-sn-glycerol 3-phosphate + a 2,3,4-saturated fatty acyl-[acp]  (intracellular)

197. acyl-ACP:1-acyl-sn-glycerol-3-phosphate 2-O-acyltransferase, EC 2.3.1.51
   a 1,2-diacylglycerol-3-phosphate + holo-[acyl-carrier protein] <=> 1-acyl-sn-glycerol 3-phosphate + acyl-[acyl-carrier protein]  (intracellular)
   Genes: MetaCyc_GJJB_1318_MONOMER

198. acyl-ACP:sn-glycerol-3-phosphate 1-O-acyltransferase, EC 2.3.1.15
   sn-glycerol 3-phosphate(2-) + acyl-[acyl-carrier protein] <=> 1-acyl-sn-glycerol 3-phosphate + holo-[acyl-carrier protein]  (intracellular)
   Genes: MetaCyc_GJJB_821_MONOMER

199. MNXR64084_i, EC 2.3.1.41
   a cis-delta15-C34:1-[acp] + a malonyl-[acp] <=> a cis-delta17-3-oxo-C36:1-[acp] + CO(2) + holo-[acyl-carrier protein]  (intracellular)
   Genes: MetaCyc_GJJB_590_MONOMER or MetaCyc_GJJB_591_MONOMER

200. MNXR64009_i, EC 2.3.1.41
   a cis-delta17-C36:1-[acp] + a malonyl-[acp] <=> a cis-delta19-3-oxo-C38:1-[acp] + CO(2) + holo-[acyl-carrier protein]  (intracellular)
   Genes: MetaCyc_GJJB_590_MONOMER or MetaCyc_GJJB_591_MONOMER

201. MNXR64020_i, EC 2.3.1.41
   a cis-delta11-3-oxo-C30:1-[acp] + CO(2) + holo-[acyl-carrier protein] <=> a cis-delta9-C28:1-[acp] + a malonyl-[acp]  (intracellular)
   Genes: MetaCyc_GJJB_590_MONOMER or MetaCyc_GJJB_591_MONOMER

202. MNXR64045_i, EC 2.3.1.41
   a cis-delta5-C24:1-[acp] + a malonyl-[acp] <=> a cis-delta7-3-oxo-C26:1-[acp] + CO(2) + holo-[acyl-carrier protein]  (intracellular)
   Genes: MetaCyc_GJJB_590_MONOMER or MetaCyc_GJJB_591_MONOMER

203. MNXR64034_i, EC 2.3.1.41
   a cis-delta11-C30:1-[acp] + a malonyl-[acp] <=> a cis-delta13-3-oxo-C32:1-[acp] + CO(2) + holo-[acyl-carrier protein]  (intracellular)
   Genes: MetaCyc_GJJB_590_MONOMER or MetaCyc_GJJB_591_MONOMER

204. MNXR64047_i, EC 2.3.1.41
   a cis-delta13-C32:1-[acp] + a malonyl-[acp] <=> a cis-delta15-3-oxo-C34:1-[acp] + CO(2) + holo-[acyl-carrier protein]  (intracellular)
   Genes: MetaCyc_GJJB_590_MONOMER or MetaCyc_GJJB_591_MONOMER

205. MNXR64038_i, EC 2.3.1.41
   a cis-docos-3-enoyl-[acp] + a malonyl-[acp] <=> a cis-delta5-3-oxo-C24:1-[acp] + CO(2) + holo-[acyl-carrier protein]  (intracellular)
   Genes: MetaCyc_GJJB_590_MONOMER or MetaCyc_GJJB_591_MONOMER

206. MNXR61508_i, EC 2.3.1.41
   CO(2) + a 3-oxoacyl-[acp] + holo-[acyl-carrier protein] <=> a malonyl-[acp] + acyl-[acyl-carrier protein]  (intracellular)
   Genes: MetaCyc_GJJB_590_MONOMER or MetaCyc_GJJB_591_MONOMER

207. MNXR47463_i, EC 2.3.1.41
   CO(2) + an acetoacetyl-[acp] + holo-[acyl-carrier protein] <=> acetyl-[acyl-carrier protein] + a malonyl-[acp]  (intracellular)

208. Acyl-[acyl-carrier protein]:NADP+ oxidoreductase, EC 1.3.1.10, 1.3.1.39
   H(+) + a trans-2-enoyl-[acyl-carrier protein] + NADPH <=> NADP(+) + acyl-[acyl-carrier protein]  (intracellular)
   Genes: MetaCyc_GJJB_624_MONOMER

209. reduced-riboflavin:NADP+ oxidoreductase, EC 1.5.1.30, 1.5.1.41
   2 H(+) + riboflavin + NADPH <=> H(+) + reduced riboflavin + NADP(+)  (intracellular)
   Genes: MetaCyc_GJJB_62_MONOMER or MetaCyc_GJJB_2163_MONOMER

210. N,N-dimethyl-1,4-phenylenediamine, aniline:NADP+ oxidoreductase, EC 1.7.1.6
   2 H(+) + 4-(dimethylamino)azobenzene + 2 NADPH <=> N,N-dimethyl-1,4-phenylenediamine + 2 NADP(+) + aniline  (intracellular)
   Genes: MetaCyc_GJJB_226_MONOMER

211. MNXR21512_i, EC 1.3.1.10
   H(+) + an enoylpimelyl-[acp] methyl ester + NADPH <=> a pimelyl-[acp] methyl ester + NADP(+)  (intracellular)
   Genes: MetaCyc_GJJB_624_MONOMER

212. RXN-14023
   glycolaldehyde + H(+) + NADPH <=> ethylene glycol + NADP(+)  (intracellular)
   Genes: MetaCyc_GJJB_1798_MONOMER or MetaCyc_GJJB_2157_MONOMER

213. MNXR62516_i, EC 1.2.1.-
   H(+) + H(+) + apo-4'-lycopenoate + NADPH <=> apo-4'-lycopenal + H2O + NADP(+)  (intracellular)
   Genes: MetaCyc_GJJB_1798_MONOMER or MetaCyc_GJJB_2157_MONOMER

214. aldehyde:NADP+ oxidoreductase, EC 1.2.1.4, 1.2.1.5
   H2O + aldehyde + NADP(+) <=> 2 H(+) + NADPH + fatty acid anion  (intracellular)
   Genes: MetaCyc_GJJB_1798_MONOMER or MetaCyc_GJJB_2157_MONOMER

215. MNXR63220_i, EC 1.2.1.3
   H2O + fatty aldehyde + NAD(+) <=> H(+) + NADH(2-) + fatty acid anion  (intracellular)
   Genes: MetaCyc_GJJB_1520_MONOMER or MetaCyc_GJJB_2161_MONOMER

216. Alkanal,reduced-FMN:oxygen oxidoreductase (1-hydroxylating, luminescing), EC 1.14.14.3
   2 H(+) + H2O + hnu + flavin mononucleotide + fatty acid anion <=> FMNH2 + aldehyde + dioxygen  (intracellular)
   Genes: MetaCyc_GJJB_1214_MONOMER

217. MNXR63351_i
   2 H(+) + H2O + dioxygen + 4-Imidazolone-5-propanoate <=> NH4(+) + formate + 4-oxoglutaramate  (intracellular)

218. Formyl-L-methionyl peptide amidohydrolase, EC 3.5.1.88
   H2O + formyl-L-methionyl peptide <=> H(+) + formate + methionyl peptide  (intracellular)
   Genes: MetaCyc_GJJB_703_MONOMER

219. MNXR20824_i, EC 3.5.4.n2
   H2O + GTP <=> H(+) + diphosphate(3-) + 7,8-dihydro-D-neopterin 2',3'-cyclic phosphate(1-) + formate  (intracellular)
   Genes: MetaCyc_GJJB_232_MONOMER

220. GTP 7,8-8,9-dihydrolase, EC 3.5.4.16
   H2O + GTP <=> H(+) + formate + 7,8-dihydroneopterin 3'-triphosphate(4-)  (intracellular)
   Genes: MetaCyc_GJJB_232_MONOMER

221. MNXR22864_i
   H2O + formyl-isoglutamine <=> formate + L-isoglutamine  (intracellular)

222. MNXR22734_i, EC 6.3.4.3
   ADP + an N10-formyl-tetrahydrofolate + phosphate <=> a tetrahydrofolate-glutamate + ATP + formate  (intracellular)
   Genes: MetaCyc_GJJB_1322_MONOMER

223. glycinamide ribonucleotide transformylase, EC 2.1.2.-
   H(+) + N(2)-formyl-N(1)-(5-phospho-D-ribosyl)glycinamide(2-) + ADP + phosphate <=> ATP + formate + N(1)-(5-phospho-D-ribosyl)glycinamide(1-)  (intracellular)
   Genes: MetaCyc_GJJB_675_MONOMER

224. MNXR37108_i, EC 6.3.2.17
   a tetrahydrofolate-glutamate + ATP + L-glutamate <=> a tetrahydrofolate-glutamate + ADP + phosphate  (intracellular)
   Genes: MetaCyc_GJJB_1254_MONOMER

225. MNXR63932_i, EC 2.7.7.41
   H(+) + a 1,2-diacylglycerol-3-phosphate + CTP(3-) <=> diphosphate(3-) + a CDP-2,3,4-saturated-diacylglycerol  (intracellular)
   Genes: MetaCyc_GJJB_854_MONOMER

226. MNXR55353_i, EC 6.2.1.3
   diphosphate(3-) + (Z)-15-tetracosenoyl-CoA + AMP <=> CoA + ATP + nervonate  (intracellular)
   Genes: MetaCyc_GJJB_239_MONOMER

227. Deoxynucleoside triphosphate:DNA deoxynucleotidyltransferase, EC 2.7.7.31, 2.7.7.49, 2.7.7.7
   2'-deoxyribonucleoside triphosphate + DNA <=> diphosphate(3-) + DNA  (intracellular)
   Genes: MetaCyc_GJJB_1052_MONOMER or MetaCyc_GJJB_1181_MONOMER or MetaCyc_GJJB_1497_MONOMER or MetaCyc_GJJB_1601_MONOMER or MetaCyc_GJJB_115_MONOMER or MetaCyc_GJJB_857_MONOMER or MetaCyc_GJJB_1281_MONOMER or MetaCyc_GJJB_1293_MONOMER or MetaCyc_GJJB_2632_MONOMER

228. MNXR61655_i, EC 3.1.26.4
   H2O + a RNA-DNA hybrid <=> DNA + a nucleoside monophosphate  (intracellular)
   Genes: MetaCyc_GJJB_748_MONOMER or MetaCyc_GJJB_838_MONOMER

229. 5'-ribonucleotide phosphohydrolase, EC 3.1.3.31, 3.1.3.5
   H2O + a nucleoside monophosphate <=> ribonucleoside + phosphate  (intracellular)
   Genes: MetaCyc_GJJB_533_MONOMER or MetaCyc_GJJB_636_MONOMER or MetaCyc_GJJB_2365_MONOMER

230. MNXR37948_i, EC 3.1.11.-
   DNA <=> a nucleoside monophosphate  (intracellular)
   Genes: MetaCyc_GJJB_1052_MONOMER or MetaCyc_GJJB_1497_MONOMER

231. MNXR38001_i, EC 3.1.13.5
   a tRNA precursor with a 5' extension and a short 3' extension <=> a tRNA precursor with a 5' extension + a nucleoside monophosphate  (intracellular)

232. MNXR24308_i, EC 3.1.26.5
   a tRNA precursor with a 5' extension <=> a single-stranded RNA + an uncharged tRNA  (intracellular)
   Genes: MetaCyc_GJJB_2_MONOMER

233. MNXR19663_i, EC 3.1.26.3
   RNase III mRNA processing substrate <=> RNase III processing product mRNA + 2 a single-stranded RNA  (intracellular)
   Genes: MetaCyc_GJJB_825_MONOMER

234. MNXR19665_i, EC 3.1.26.5
   a tRNA precursor with a 5' extension and a short 3' extension <=> a single-stranded RNA + a tRNA precursor with a short 3' extension  (intracellular)
   Genes: MetaCyc_GJJB_2_MONOMER

235. MNXR38002_i, EC 3.1.13.5
   a tRNA precursor with a short 3' extension <=> an uncharged tRNA + a nucleoside monophosphate  (intracellular)

236. MNXR38000_i, EC 2.7.7.56
   ribonucleoside diphosphate + an uncharged tRNA <=> a tRNA precursor with a short 3' extension + phosphate  (intracellular)

237. MNXR37944_i, EC 3.1.13.1
   a tRNA precursor with a 5' extension and a long 3' trailer <=> a tRNA precursor with a 5' extension + a nucleoside monophosphate  (intracellular)
   Genes: MetaCyc_GJJB_472_MONOMER

238. MNXR37999_i, EC 2.7.7.56
   ribonucleoside diphosphate + a tRNA precursor with a 5' extension <=> a tRNA precursor with a 5' extension and a short 3' extension + phosphate  (intracellular)

239. MNXR24313_i, EC 3.1.26.12
   a polycistronic tRNA precursor <=> a tRNA precursor with a 5' extension and a short 3' extension + a polycistronic tRNA precursor  (intracellular)

240. MNXR37998_i, EC 3.1.13.1
   a tRNA precursor with a 5' extension and a long 3' trailer <=> a tRNA precursor with a 5' extension and a short 3' extension + a nucleoside monophosphate  (intracellular)
   Genes: MetaCyc_GJJB_867_MONOMER

241. MNXR61637_i, EC 3.1.11.6
   H2O + single-stranded DNA <=> a single-stranded oligodeoxyribonucleotide + a nucleoside monophosphate  (intracellular)
   Genes: MetaCyc_GJJB_1110_MONOMER or MetaCyc_GJJB_1111_MONOMER

242. MNXR24306_i, EC 3.1.26.12
   a polycistronic tRNA precursor <=> a polycistronic tRNA precursor + a tRNA precursor with a 5' extension and a long 3' trailer  (intracellular)

243. MNXR61938_i, EC 6.5.1.2
   DNA + NAD(+) + (deoxynucleotides)(m) <=> AMP + beta-nicotinamide D-ribonucleotide + (deoxynucleotides)(m)  (intracellular)
   Genes: MetaCyc_GJJB_1506_MONOMER

244. MNXR61937_i, EC 6.5.1.1
   diphosphate(3-) + AMP + deoxyribonucleotide <=> deoxyribonucleotide + ATP + (deoxynucleotides)(m)  (intracellular)
   Genes: MetaCyc_GJJB_1598_MONOMER

245. MNXR36914_i, EC 3.2.2.23
   DNA + 2,6-diamino-5-formamido-4-hydroxypyrimidine <=> a DNA containing ring-opened 7-methylguanine + H2O  (intracellular)
   Genes: MetaCyc_GJJB_1280_MONOMER

246. RXN66-484
   pristanate + CoA + ATP <=> pristanoyl-CoA + diphosphate(3-) + AMP  (intracellular)
   Genes: MetaCyc_GJJB_239_MONOMER

247. RXN66-480
   phytenate: C20H37O2 + ATP + CoA <=> phytenoyl-CoA: C41H68N7O17P3S + AMP + diphosphate(3-)  (intracellular)
   Genes: MetaCyc_GJJB_239_MONOMER

248. MNXR2041_i, EC 6.2.1.2, 6.2.1.3
   diphosphate(3-) + AMP + octanoyl-CoA(4-) <=> CoA + ATP + octanoate  (intracellular)
   Genes: MetaCyc_GJJB_239_MONOMER

249. MNXR20704_i, EC 1.2.1.3
   H2O + octanal + NAD(+) <=> 2 H(+) + NADH(2-) + octanoate  (intracellular)
   Genes: MetaCyc_GJJB_1798_MONOMER or MetaCyc_GJJB_2157_MONOMER or MetaCyc_GJJB_1520_MONOMER or MetaCyc_GJJB_2161_MONOMER

250. MNXR23952_i, EC 1.3.1.9
   H(+) + NADH(2-) + a trans dodec-2-enoyl-[acp] <=> a dodecanoyl-[acp] + NAD(+)  (intracellular)

251. MNXR63796_i, EC 2.3.1.41
   H(+) + a dodecanoyl-[acp] + malonyl-CoA <=> CoA + CO(2) + a 3-oxo-myristoyl-[acp]  (intracellular)
   Genes: MetaCyc_GJJB_590_MONOMER or MetaCyc_GJJB_591_MONOMER

252. MNXR63289_i
   H(+) + 2-acetyllactate + an oxidized electron acceptor <=> CO(2) + butane-2,3-dione + AH2  (intracellular)

253. MNXR63676_i
   AH2 + benzoylsuccinyl-CoA <=> 2-carboxymethyl-3-hydroxyphenylpropionyl-CoA + an oxidized electron acceptor  (intracellular)
   Genes: MetaCyc_GJJB_2438_MONOMER

254. (R)-2-hydroxy-acid:acceptor 2-oxidoreductase, EC 1.1.99.6
   pyruvate + AH2 <=> (R)-lactate + an oxidized electron acceptor  (intracellular)
   Genes: MetaCyc_GJJB_539_MONOMER or MetaCyc_GJJB_1463_MONOMER

255. MNXR57578_i, EC 4.1.99.19
   2 H(+) + 2-iminoacetate + 5'-deoxyadenosine + L-methionine zwitterion + 4-methylphenol + an oxidized electron acceptor <=> S-adenosyl-L-methionine + AH2 + L-tyrosine zwitterion  (intracellular)

256. MNXR61977_i, EC 1.14.99.3
   2 H(+) + 3 AH2 + heme b + 3 dioxygen <=> Fe(2+) + 3 H2O + biliverdin(2-) + carbon monoxide + 3 an oxidized electron acceptor  (intracellular)
   Genes: MetaCyc_GJJB_1851_MONOMER

257. MNXR61853_i, EC 2.3.1.169
   CoA + a [methyl-Co(III) corrinoid Fe-S protein] + carbon monoxide <=> acetyl-CoA(4-) + a [Co(I) corrinoid Fe-S protein]  (intracellular)
   Genes: MetaCyc_GJJB_2249_MONOMER

258. MNXR22346_i, EC 3.1.2.-
   H2O + 3-[(3aS,4S,5R,7aS)-5-hydroxy-7a-methyl-1-oxo-octahydro-1H-inden-4-yl]-3-oxopropanoyl-CoA <=> H(+) + 3-[(3aS,4S,5R,7aS)-5-hydroxy-7a-methyl-1-oxo-octahydro-1H-indene-4-carboxylate + acetyl-CoA(4-)  (intracellular)

259. MNXR1597_i, EC 2.3.1.57, 2.6.1.29
   H(+) + CoA + N(1)-acetylsperminium(3+) <=> acetyl-CoA(4-) + spermine(4+)  (intracellular)
   Genes: MetaCyc_GJJB_122_MONOMER or MetaCyc_GJJB_2548_MONOMER

260. MNXR20296_i, EC 2.3.1.57
   H(+) + CoA + Aliphatic-N-Acetyl-Diamines <=> an aliphatic α,ω-diamine + acetyl-CoA(4-)  (intracellular)
   Genes: MetaCyc_GJJB_122_MONOMER or MetaCyc_GJJB_2548_MONOMER

261. MNXR4886_i, EC 2.3.1.57
   H(+) + CoA + N(1)-acetylspermidine <=> spermidine(3+) + acetyl-CoA(4-)  (intracellular)

262. MNXR62028_i, EC 2.3.1.9
   CoA + 2-methylacetoacetyl-CoA(4-) <=> acetyl-CoA(4-) + propanoyl-CoA  (intracellular)
   Genes: MetaCyc_GJJB_32_MONOMER or MetaCyc_GJJB_240_MONOMER

263. MNXR62675_i, EC 1.2.1.-
   H(+) + NADH(2-) + propanoyl-CoA <=> CoA + NAD(+) + propanal  (intracellular)
   Genes: MetaCyc_GJJB_409_MONOMER

264. MNXR22689_i, EC 1.1.1.1
   H(+) + NADH(2-) + 3-indoleglycolaldehyde <=> NAD(+) + indole-3-glycol  (intracellular)
   Genes: MetaCyc_GJJB_2547_MONOMER or MetaCyc_GJJB_217_MONOMER or MetaCyc_GJJB_277_MONOMER or MetaCyc_GJJB_409_MONOMER or MetaCyc_GJJB_1863_MONOMER or MetaCyc_GJJB_1864_MONOMER or MetaCyc_GJJB_2039_MONOMER or MetaCyc_GJJB_2189_MONOMER